# Glycine, serine and threonine metabolism - Bacillus thuringiensis BMB171
KEGG pathway btb00260
Organism: Bacillus thuringiensis BMB171 (Prokaryotes > Bacteria > Bacilli > Bacillus)
Genes are placed on KEGG's reference pathway by orthology. The organism may not use every step.
Class: Metabolism > Amino acid metabolism

[Threonine biosynthesis, aspartate => homoserine => threonine (module M00018, complete in this genome)]
(1) L-Aspartate => 4-Phospho-L-aspartate. ATP + L-Aspartate <=> ADP + 4-Phospho-L-aspartate (R00480, EC 2.7.2.4). Catalysed by aspartate kinase: dapG1 (BMB171_C1615), dapG2 (BMB171_C3466).
(2) 4-Phospho-L-aspartate => L-Aspartate 4-semialdehyde. L-Aspartate 4-semialdehyde + Orthophosphate + NADP+ <=> 4-Phospho-L-aspartate + NADPH + H+ (R02291, EC 1.2.1.11). Catalysed by aspartate-semialdehyde dehydrogenase: asd (BMB171_C2125), asd2 (BMB171_C3467).
(3) L-Aspartate 4-semialdehyde <=> L-Homoserine. L-Homoserine + NAD+ <=> L-Aspartate 4-semialdehyde + NADH + H+ (R01773, EC 1.1.1.3). Catalysed by homoserine dehydrogenase: hom1 (BMB171_C1752), BMB171_C2310, hom2 (BMB171_C4998). Alternatively: L-Homoserine + NADP+ <=> L-Aspartate 4-semialdehyde + NADPH + H+ (R01775, EC 1.1.1.3). Catalysed by homoserine dehydrogenase: hom1, BMB171_C2310, hom2.
(4) L-Homoserine => O-Phospho-L-homoserine. ATP + L-Homoserine <=> ADP + O-Phospho-L-homoserine (R01771, EC 2.7.1.39). Catalysed by homoserine kinase: thrB (BMB171_C1754).
(5) O-Phospho-L-homoserine => L-Threonine. O-Phospho-L-homoserine + H2O <=> L-Threonine + Orthophosphate (R01466, EC 4.2.3.1). Catalysed by threonine synthase: thrC (BMB171_C1753).

[Glycine cleavage system (module M00621, complete in this genome)]
(1) Glycine + Lipoylprotein <=> [Protein]-S8-aminomethyldihydrolipoyllysine + CO2 (R03425, EC 1.4.4.2). Catalysed by glycine cleavage system P protein (glycine dehydrogenase) subunit 1: yqhJ (BMB171_C3877); glycine cleavage system P protein (glycine dehydrogenase) subunit 2: yqhK (BMB171_C3876).
(2) [Protein]-S8-aminomethyldihydrolipoyllysine + Tetrahydrofolate <=> Dihydrolipoylprotein + 5,10-Methylenetetrahydrofolate + Ammonia (R04125, EC 2.1.2.10). Catalysed by glycine cleavage system T protein (aminomethyltransferase): gcvT (BMB171_C3878).
(3) Dihydrolipoylprotein => Lipoylprotein. Dihydrolipoylprotein + NAD+ <=> Lipoylprotein + NADH + H+ (R03815, EC 1.8.1.4). Catalysed by dihydrolipoyl dehydrogenase: acoL (BMB171_C2483), pdhD (BMB171_C3633), bfmbC (BMB171_C3823).
(4) From the substrate of step 2: Glycine + Tetrahydrofolate => Ammonia + 5,10-Methylenetetrahydrofolate. Glycine + Tetrahydrofolate + NAD+ <=> 5,10-Methylenetetrahydrofolate + Ammonia + CO2 + NADH + H+ (R01221, EC 1.4.1.27). Catalysed by glycine cleavage system P protein (glycine dehydrogenase) subunit 1: yqhJ; glycine cleavage system P protein (glycine dehydrogenase) subunit 2: yqhK; dihydrolipoyl dehydrogenase: acoL, pdhD, bfmbC; glycine cleavage system T protein (aminomethyltransferase): gcvT; glycine cleavage system H protein: gcvH (BMB171_C4600).

[Serine biosynthesis, glycerate-3P => serine (module M00020, partly present)]
(1) 3-Phospho-D-glycerate <=> 3-Phosphonooxypyruvate. 3-Phospho-D-glycerate + NAD+ <=> 3-Phosphonooxypyruvate + NADH + H+ (R01513, EC 1.1.1.95). Catalysed by D-3-phosphoglycerate dehydrogenase / 2-oxoglutarate reductase: BMB171_C2919.
(2) 3-Phosphonooxypyruvate <=> O-Phospho-L-serine. O-Phospho-L-serine + 2-Oxoglutarate <=> 3-Phosphonooxypyruvate + L-Glutamate (R04173, EC 2.6.1.52). Catalysed by phosphoserine aminotransferase: serC (BMB171_C2920).
(3) O-Phospho-L-serine => L-Serine. Reaction R00582. No gene is listed for this step.

[Further reactions]
* Glycine <=> L-Serine. 5,10-Methylenetetrahydrofolate + Glycine + H2O <=> Tetrahydrofolate + L-Serine (R00945, EC 2.1.2.1). Catalysed by glycine hydroxymethyltransferase: glyA (BMB171_C4913).
* L-Serine => Pyruvate. L-Serine <=> Pyruvate + Ammonia (R00220, EC 4.3.1.17, 4.3.1.19). Catalysed by L-serine dehydratase: sdaAA2 (BMB171_C3800), sdaAB2 (BMB171_C3801); threonine dehydratase: ilvA (BMB171_C1647), tdcB (BMB171_C2160).
* L-Cystathionine <=> L-Cysteine. L-Cystathionine + H2O <=> L-Cysteine + Ammonia + 2-Oxobutanoate (R01001, EC 4.4.1.1). Catalysed by cystathionine gamma-lyase / homocysteine desulfhydrase: BMB171_C4033.
* L-Threonine => 2-Oxobutanoate. L-Threonine <=> 2-Oxobutanoate + Ammonia (R00996, EC 4.3.1.19). Catalysed by threonine dehydratase: ilvA, tdcB.
* L-Serine <=> D-Serine (R00589, EC 5.1.1.10). Catalysed by amino-acid racemase: BMB171_C1958, BMB171_C4390.
* D-Serine <=> Pyruvate. D-Serine <=> Pyruvate + Ammonia (R00221, EC 4.3.1.18). Catalysed by D-serine dehydratase: dsdA (BMB171_C1593).
* L-Serine => Phosphatidylserine. CDP-diacylglycerol + L-Serine <=> CMP + Phosphatidylserine (R01800, EC 2.7.8.8). Catalysed by CDP-diacylglycerol---serine O-phosphatidyltransferase: pssA (BMB171_C0856), BMB171_C1253, BMB171_C3181.
* L-Serine => L-Tryptophan. L-Serine + Indoleglycerol phosphate <=> L-Tryptophan + D-Glyceraldehyde 3-phosphate + H2O (R02722, EC 4.2.1.20). Catalysed by tryptophan synthase alpha chain: trpA (BMB171_C1098); tryptophan synthase beta chain: trpB (BMB171_C1097).
* D-Glycerate <=> Hydroxypyruvate. D-Glycerate + NAD+ <=> Hydroxypyruvate + NADH + H+ (R01388, EC 1.1.1.81). Catalysed by glyoxylate/hydroxypyruvate/2-ketogluconate reductase: BMB171_C4518.
* D-Glycerate <=> Hydroxypyruvate. D-Glycerate + NADP+ <=> Hydroxypyruvate + NADPH + H+ (R01392, EC 1.1.1.79, 1.1.1.81). Catalysed by glyoxylate/hydroxypyruvate/2-ketogluconate reductase: BMB171_C4518.
* D-Glycerate => 2-Phospho-D-glycerate. D-Glycerate + ATP <=> 2-Phospho-D-glycerate + ADP (R08572, EC 2.7.1.165). Catalysed by glycerate 2-kinase: BMB171_C0147.
* 2-Phospho-D-glycerate <=> 3-Phospho-D-glycerate (R01518, EC 5.4.2.11, 5.4.2.12). Catalysed by 2,3-bisphosphoglycerate-dependent phosphoglycerate mutase: BMB171_C1558, BMB171_C1846, gpm (BMB171_C2190), BMB171_C3418, BMB171_C4581; 2,3-bisphosphoglycerate-independent phosphoglycerate mutase: gpmI (BMB171_C4727).

[Other genes on the map]
* BMB171_C0543: 2-amino-3-ketobutyrate coenzyme

[Modules complete in this genome]
* Threonine biosynthesis, aspartate => homoserine => threonine (M00018)
* Glycine cleavage system (M00621)
